525897.5 (emmamglass/ProbioticsAndWomensHealth): Lipopolysaccharide biosynthesis
Organism: Desulfomicrobium baculatum DSM 4028
20 reactions and 24 genes.
The model file names no subsystems; reactions are grouped by the subsystem or pathway that their identifiers have in BiGG, VMH, KEGG or MetaCyc, so a group may be only a fragment of its pathway.
Identifiers like dba:Dbac_2510 are KEGG genes, often of other species, which seem to stand in for this genome's matching genes.

- (5R)-5-[(1R)-1-hydroxy-2-(phosphonatooxy)ethyl]-1-O-phosphonato-alpha-D-lyxopyranose + H2O ⇌ 1-O-phosphonato-D-glycero-alpha-D-manno-heptopyranose + Phosphate in the cytosol. D-Glycero-Alpha-D-Manno-Heptose 1,7-Bisphosphate 7-Phosphohydrolase (EC 3.1.3.83), encoded by dba:Dbac_2510.
- H2O + Phosphoenolpyruvate + D-Arabinose5-phosphate → 3-Deoxy-D-manno-octulosonate8-phosphate + Phosphate in the cytosol. 2-Dehydro-3-deoxy-D-octonate-8-phosphate (EC 2.5.1.55, 4.1.2.16), encoded by dba:Dbac_0155.
- H2O + 3-Deoxy-D-manno-octulosonate8-phosphate → Phosphate + KDO in the cytosol. 3-Deoxy-Manno-Octulosonate-8-Phosphatase (EC 3.1.3.45), encoded by dba:Dbac_0154.
- KDO + CTP → CMP-KDO + PPi + H+ in the cytosol. CTP:3-deoxy-D-manno-octulosonate cytidylyltransferase (EC 2.7.7.38), encoded by dba:Dbac_0134.
- CMP-KDO + KDO-lipid IV(A) ⇌ kdo2-lipid iva + CMP + H+ in the cytosol. Cmp-3-Deoxy-D-Manno-Oct-2-Ulosonate:(Kdo)-Lipid Iva 3-Deoxy-D-Manno-Oct-2-Ulosonate Transferase (EC 2.4.99.13), encoded by fil:BN1229_v1_0159 or hhl:Halha_2401 or dba:Dbac_0135 or hor:Hore_18890.
- kdo2-lipid iva + Dodecanoyl-ACP ⇌ Lauroyl-KDO2-lipid IV(A) + ACP in the cytosol. LAUROYLACYLTRAN-RXN (EC 2.3.1.-, 2.3.1.241), encoded by dba:Dbac_1062.
- kdo2-lipid a + ACP ⇌ Lauroyl-KDO2-lipid IV(A) + Myristoyl-ACP in the cytosol. Endotoxin Synthesis (myristoyl transferase) (EC 2.3.1.-), encoded by btrh:F543_17070.
- UDP-2,3-bis(3-hydroxytetradecanoyl)glucosamine + ACP ⇌ UDP-3-O-(beta-hydroxymyristoyl)-D-glucosamine + HMA in the cytosol. (3R)-3-Hydroxymyristoyl-[Acyl-Carrier Protein]:Udp-3-O-[(3R)-3-Hydroxymyristoyl]-Alpha-D-Glucosamine N-Acetyltransferase (EC 2.3.1.191), encoded by dba:Dbac_3379.
- UDP-3-O-(beta-hydroxymyristoyl)-N-acetylglucosamine + H2O ⇌ UDP-3-O-(beta-hydroxymyristoyl)-D-glucosamine + Acetate in the cytosol. LpxC deacetylase (EC 3.5.1.108), encoded by bhd:BHYOB78_09730 or dba:Dbac_2789.
- UDP-N-acetylglucosamine + H+ + HMA ⇌ UDP-3-O-(beta-hydroxymyristoyl)-N-acetylglucosamine + ACP in the cytosol. (R)-3-Hydroxytetradecanoly-[Acyl-Carrier-Protein]:Udp-N-Acetyl-Glucosamine 3-O-(3-Hydroxytetradecanoyl)Transferase (EC 2.3.1.129), encoded by dba:Dbac_3377.
- CMP-KDO + Lipid IV(A) ⇌ KDO-lipid IV(A) + CMP + H+ in the cytosol. Cmp-3-Deoxy-D-Manno-Oct-2-Ulosonate:Lipid Iva 3-Deoxy-D-Manno-Oct-2-Ulosonate Transferase (EC 2.4.99.12), encoded by fil:BN1229_v1_0159 or hhl:Halha_2401 or dba:Dbac_0135 or hor:Hore_18890.
- ATP + KDO-lipid IV(A) ⇌ 4-O-Phospho-alpha-Kdo-(2->6)-lipid IVA + ADP + H+ in the cytosol. Atp:(Kdo)-Lipid Iva 3-Deoxy-Alpha-D-Manno-Oct-2-Ulopyranose 4-Phosphotransferase (EC 2.7.1.166), encoded by daf:Desaf_2296.
- Sedoheptulose7-phosphate ⇌ D-Glycero-D-manno-heptose7-phosphate in the cytosol. sedoheptulose 7-phosphate isomerase (EC 5.3.1.28), encoded by dba:Dbac_0523.
- ATP + D-Glycero-D-manno-heptose7-phosphate ⇌ ADP + H+ + D-Glycero-D-manno-heptose1-7-bisphosphate in the cytosol. D-glycero-D-manno-heptose 7-phosphate kinase (EC 2.7.1.167), encoded by doa:AXF15_03445.
- D-Glycero-D-manno-heptose1-7-bisphosphate + H2O ⇌ D-Glycero-D-manno-heptose1-phosphate + Phosphate in the cytosol. D-Glycero-Beta-D-Manno-Heptose 1,7-Bisphosphate 7-Phosphohydrolase (EC 3.1.3.82), encoded by dba:Dbac_2510.
- ATP + D-Glycero-D-manno-heptose1-phosphate → PPi + ADP-D-glycero-D-manno-heptose in the cytosol. D-glycero-D-manno-hepose 1-phosphate adenyltransferase (EC 2.7.7.70), encoded by dba:Dbac_3034 or doa:AXF15_03445.
- ADP-D-glycero-D-manno-heptose ⇌ ADP-L-glycero-D-manno-heptose in the cytosol. ADP-D-glycero-D-manno-heptose 6-epimerase (EC 5.1.3.20), encoded by dba:Dbac_3482.
- Sedoheptulose7-phosphate ⇌ (5R)-5-[(1R)-1-hydroxy-2-(phosphonatooxy)ethyl]-alpha-D-lyxopyranose in the cytosol. D-glycero-alpha-D-manno-heptose 7-phosphate aldose-ketose-isomerase (EC 5.3.1.28), encoded by dba:Dbac_0523.
- UDP-2,3-bis(3-hydroxytetradecanoyl)glucosamine + Lipid X ⇌ Lipid A disaccharide + UDP in the cytosol. Udp-2,3-Bis(3-Hydroxytetradecanoyl)Glucosamine:2,3-Bis-(3-Hydroxytetradecanoyl)-Alpha-D-Glucosaminyl-1-Phosphate 2,3-Bis(3-Hydroxytetradecanoyl)-Glucosaminyltransferase (EC 2.4.1.182), encoded by bacc:BRDCF_p905 or hmc:HYPMC_2860 or dba:Dbac_2423.
- Lipid A disaccharide + ATP ⇌ Lipid IV(A) + ADP + H+ in the cytosol. Lipid-A 4'-Kinase (EC 2.7.1.130), encoded by dba:Dbac_3161 or net:Neut_2110.

Genes: dba:Dbac_3161, net:Neut_2110, fil:BN1229_v1_0159, hhl:Halha_2401, dba:Dbac_0135, hor:Hore_18890, dba:Dbac_2510, dba:Dbac_0155, dba:Dbac_0523, bacc:BRDCF_p905, hmc:HYPMC_2860, dba:Dbac_2423, daf:Desaf_2296, btrh:F543_17070, dba:Dbac_3482, bhd:BHYOB78_09730, dba:Dbac_2789, dba:Dbac_0134, dba:Dbac_3379, dba:Dbac_3034, doa:AXF15_03445, dba:Dbac_3377, dba:Dbac_0154, dba:Dbac_1062